One subsystem of Pseudomonas_putida_KT2440_SEED_model (Fxe/biomodels), a genome-scale metabolic model of Pseudomonas putida KT2440: 13 reactions and 18 genes.
The model file names no subsystems; reactions are grouped by the subsystem or pathway that their identifiers have in BiGG, VMH, KEGG or MetaCyc, so a group may be only a fragment of its pathway.

1. 2 3 Dihydroxy 3 methylpentanoate NADP plus oxidoreductase isomerizing, EC 1.1.1.86
   NADP + 2,3-Dihydroxy-3-methylvalerate <=> NADPH + H+ + (R)-3-Hydroxy-3-methyl-2-oxopentanoate  (cytosol_0)
   Genes: (PP_4678 or NP_746787.1) or (NP_746787.1 or PP_4678)

2. (S)-2-Aceto-2-hydroxybutanoate:NADP+ oxidoreductase (isomerizing), EC 1.1.1.86, 5.4.99.3
   2-Aceto-2-hydroxybutanoate <=> (R)-3-Hydroxy-3-methyl-2-oxopentanoate  (cytosol_0)
   Genes: (PP_4678 or NP_746787.1) or (NP_746787.1 or PP_4678)

3. L-Valine:pyruvate aminotransferase, EC 2.6.1.66
   Pyruvate + L-Valine <=> L-Alanine + 3-Methyl-2-oxobutanoate  (cytosol_0)
   Genes: PP_3721 or PP_4692

4. acetyl CoA 3 methyl 2 oxobutanoate C acetyltransferase thioester hydrolysing carboxymethyl forming, EC 2.3.3.13, 4.1.3.12
   H2O + Acetyl-CoA + 3-Methyl-2-oxobutanoate => CoA + H+ + 2-Isopropylmalate  (cytosol_0)
   Genes: NP_743186.1 or PP_1025

5. 2-Isopropylmalate hydro-lyase, EC 4.2.1.33
   2-Isopropylmalate <=> H2O + 2-Isopropylmaleate  (cytosol_0)
   Genes: (PP_1986 or NP_744137.1) or (NP_744136.1 or PP_1985) or ((PP_1985 or NP_744136.1) and (NP_744137.1 or PP_1986))

6. 3-Isopropylmalate hydro-lyase, EC 4.2.1.33
   3-Isopropylmalate <=> H2O + 2-Isopropylmaleate  (cytosol_0)
   Genes: (NP_744137.1 or PP_1986) or (NP_744136.1 or PP_1985) or ((NP_744137.1 or PP_1986) and (NP_744136.1 or PP_1985))

7. 3-Isopropylmalate:NAD+ oxidoreductase, EC 1.1.1.85
   NAD + 3-Isopropylmalate <=> NADH + H+ + 2-isopropyl-3-oxosuccinate  (cytosol_0)
   Genes: (PP_1988 or NP_744139.1) or (PP_1988 or NP_744139.1)

8. 2-Oxo-4-methyl-3-carboxypentanoate decarboxylation
   H+ + 2-isopropyl-3-oxosuccinate => CO2 + 4MOP  (cytosol_0)
   Genes: PP_1988 or NP_744139.1

9. L-Isoleucine:NAD+ oxidoreductase(deaminating), EC 1.4.1.9
   H2O + NAD + L-Isoleucine <=> NADH + NH3 + H+ + 3MOP  (cytosol_0)
   Genes: NP_746726.1 or PP_4617

10. 2 3 Dihydroxy 3 methylpentanoate hydro lyase, EC 4.2.1.9
   2,3-Dihydroxy-3-methylvalerate => H2O + 3MOP  (cytosol_0)
   Genes: PP_5128 or NP_747229.1

11. 2R 3S 3 methylmalate NAD plus oxidoreductase, EC 1.1.1.85
   NADH + CO2 + 2-Oxobutyrate <=> NAD + D-erythro-3-Methylmalate  (cytosol_0)
   Genes: PP_1988 or NP_744139.1

12. 2 3 Dihydroxy 3 methylbutanoate NADP plus oxidoreductase isomerizing, EC 1.1.1.86
   NADP + 2,3-Dihydroxy-isovalerate <=> NADPH + H+ + 2-Oxo-3-hydroxyisovalerate  (cytosol_0)
   Genes: (PP_4678 or NP_746787.1) or (PP_4678 or NP_746787.1)

13. pyruvate 2 oxobutanoate acetaldehydetransferase decarboxylating, EC 2.2.1.6
   Pyruvate + H+ + 2-Oxobutyrate <=> CO2 + 2-Aceto-2-hydroxybutanoate  (cytosol_0)
   Genes: NP_743318.1 or NP_745505.1

Genes: NP_743186.1, PP_1025, PP_4678, NP_746787.1, PP_3721, PP_4692, NP_744137.1, PP_1986, NP_744136.1, PP_1985, PP_1988, NP_744139.1, NP_746726.1, PP_4617, PP_5128, NP_747229.1, NP_743318.1, NP_745505.1

Subsystem: Valine, leucine and isoleucine biosynthesis